Ectocarpus_Saccharina_orthofinder (natJimenez/eukaryo_methods): (5Z)-dodecenoate biosynthesis II
Organism: an organism or community that the file does not name
4 reactions and 12 genes.

1. 3-oxoacyl-[acyl-carrier-protein] synthase
   a (3Z)-dec-3-enoyl-[acp] + a malonyl-[acp] + H+ => CO2 + a holo-[acyl-carrier protein] + a (5Z)-3-oxo-dodec-5-enoyl-[acp]  (cytosol)
   Genes: (CBN77814.1) or (CBN77121.1) or (CBN77813.1) or (CBN76727.1) or (CBJ32396.1) or (CBN76919.1)

2. 3-oxo-cis-Δ5-dodecenoyl-[acp] reductase
   H+ + a (5Z)-3-oxo-dodec-5-enoyl-[acp] + NADPH => a (3R,5Z)-3-hydroxy-dodec-5-enoyl-[acp] + NADP+  (cytosol)
   Genes: (CBJ48414.1) or (CBN78841.1) or (CBN78054.1)

3. 3-hydroxy cis Δ5-dodecenoyl-[acp] dehydratase
   a (3R,5Z)-3-hydroxy-dodec-5-enoyl-[acp] => H2O + a (3E,5Z)-dodeca-3,5-dienoyl-[acp]  (cytosol)
   Genes: CBJ32128.1

4. cis-Δ5-dodecenoyl-[acp]:NAD+ oxidoreductase
   a (3E,5Z)-dodeca-3,5-dienoyl-[acp] + NADH + H+ => NAD+ + a (5Z)-dodec-5-enoyl-[acp]  (cytosol)
   Genes: (CBN77155.1) or (CBJ30182.1)